Lactobacillus helveticus strain D75 (Tjmoutinho/Lactobacillus): Atrazine degradation
Organism: Lactobacillus helveticus
4 reactions and 3 genes.
The model file names no subsystems; reactions are grouped by the subsystem or pathway that their identifiers have in BiGG, VMH, KEGG or MetaCyc, so a group may be only a fragment of its pathway.

reaction | equation | compartment | EC | gene rule | PMID
rxn04779 | H2O + H+ + Cyromazine <-> NH3 + N-Cyclopropylammeline | cytosol | 3.5.4.- | 1587__SBML_DOT2SBML_DOT__peg_._1782 | -
rxn04780 | H2O + H+ + N-Cyclopropylammeline <-> NH3 + N-Cyclopropylammelide | cytosol | 3.5.4.- | 1587__SBML_DOT2SBML_DOT__peg_._1782 | -
rxn04781 | H2O + H+ + N-Cyclopropylammelide <-> Cyanuric acid + Cyclopropylamine | cytosol | 3.5.4.- | 1587__SBML_DOT2SBML_DOT__peg_._1782 | -
biuret amidohydrolase | H2O + Biuret <-> NH3 + Allophanate | cytosol | 3.5.1.84 | 1587__SBML_DOT2SBML_DOT__peg_._3658 or 1587__SBML_DOT2SBML_DOT__peg_._52 | -